One subsystem of 824.5 (emmamglass/PATHGENN), a genome-scale metabolic model of Campylobacter gracilis: 7 reactions and 6 genes.
The model file names no subsystems; reactions are grouped by the subsystem or pathway that their identifiers have in BiGG, VMH, KEGG or MetaCyc, so a group may be only a fragment of its pathway.
Gene identifiers with a prefix, such as rsk:RSKD131_0231, appear to be sequence matches in KEGG and can belong to other species.

1. Rxnbwi-11.D, EC 2.7.1.35
   ATP + Pyridoxal <=> ADP + Pyridoxal phosphate + H+  (cytosol)
   Genes: rsk:RSKD131_0231 or cgra:CGRAC_2062

2. 2.7.1.35 (Plastidal), EC 2.7.1.-
   Pyridoxol + ATP <=> Pyridoxine phosphate + ADP + H+  (cytosol)
   Genes: rsk:RSKD131_0231 or cgra:CGRAC_2062

3. 2.7.1.35 (Plastidal)
   PM + ATP <=> Pyridoxamine phosphate + ADP + H+  (cytosol)
   Genes: rsk:RSKD131_0231 or cgra:CGRAC_2062

4. O-Phospho-4-hydroxy-L-threonine phospho-lyase (adding water), EC 4.2.3.1
   4-(Phosphonooxy)-threonine + H2O => 4-Hydroxy-L-threonine + Phosphate  (cytosol)
   Genes: cgra:CGRAC_0910 or cgra:CGRAC_0192

5. NAD-dependent threonine 4-phosphate dehydrogenase, EC 1.1.1.262
   NAD + 4-(Phosphonooxy)-threonine <=> 2-Amino-3-oxo-4-phosphonooxybutyrate + NADH + H+  (cytosol)
   Genes: rhj:HZY79_12550

6. rxn05116
   H+ + 2-Amino-3-oxo-4-phosphonooxybutyrate => 3-Amino-2-oxopropyl phosphate + CO2  (cytosol)
   Genes: rhj:HZY79_12550

7. O-Phospho-4-hydroxy-L-threonine:2-oxoglutarate aminotransferase, EC 2.6.1.52
   4-(Phosphonooxy)-threonine + 2-Oxoglutarate <=> 2-Oxo-3-hydroxy-4-phosphobutanoate + L-Glutamate  (cytosol)
   Genes: cgra:CGRAC_0439

Subsystem: Vitamin B6 metabolism